A KEGG organism pathway
Organism: Sinorhizobium meliloti 2011 (Prokaryotes > Bacteria > Alphaproteobacteria > Sinorhizobium)
Derived from the reference map by orthology, which does not show that the pathway is active here.

Genes
  tolC (SM2011_c02082): Putative outer membrane secretion protein [K12340]
  SM2011_c02571: Putative secretion membrane fusion protein [K11003]
  SM2011_c02661: Putative toxin secretion ATP-binding ABC transporter [K11004]
  secD1 (SM2011_c02057): Putative protein-export membrane protein [K12257]
  secD2 (SM2011_c02265): Putative protein-export membrane protein [K12257]
  secE (SM2011_c01323): Putative preprotein translocase SecE subunit transmembrane [K03073]
  SM2011_c01024: putative transmembrane protein [K03075]
  secY (SM2011_c01289): Preprotein translocase subunit SecY [K03076]
  SM2011_c02058: putative YajC protein [K03210]
  oxaA (SM2011_c01721): Putative inner-membrane transmembrane protein [K03217]
  secA (SM2011_c04458): putative preprotein translocase SecA subunit [K03070; EC 7.4.2.8]
  ftsY (SM2011_c03854): Putative cell division protein [K03110]
  secB (SM2011_c02788): putative protein-export [K03071]
  ffh (SM2011_c03857): putative signal recognition particle protein [K03106; EC 3.6.5.4]
  tatA (SM2011_c02067): Sec-independent protein translocase protein TatA [K03116]
  tatB (SM2011_c02066): Sec-independent translocase transmembrane protein [K03117]
  tatC (SM2011_c02065): Sec-independent translocase transmembrane protein [K03118]
  virB1 (SM2011_a1321): VirB1 type IV secretion protein [K03194]
  virB2 (SM2011_a1319): VirB2 type IV secretion protein [K03197]
  virB3 (SM2011_a1318): VirB3 type IV secretion protein [K03198]
  virB5 (SM2011_a1313): VirB5 type IV secretion protein [K03200]
  virB7 (SM2011_a1310): VirB7-like protein [K03202]
  virB9 (SM2011_a1306): VirB9 type IV secretion protein [K03204]
  virB6 (SM2011_a1311): VirB6 type IV secretion protein [K03201]
  virB8 (SM2011_a1308): VirB8 type IV secretion protein [K03203]
  virB10 (SM2011_a1303): VirB10-like transmembrane secretion protein [K03195]
  virB4 (SM2011_a1315): VirB4 type IV secretion protein [K03199; EC 7.4.2.8]
  virB11 (SM2011_a1302): VirB11-like ATPase [K03196; EC 7.4.2.8]
  traG (SM2011_a0929): TraG conjugal transfer protein [K03205; EC 7.4.2.8]

This pathway is Bacterial secretion system - Sinorhizobium meliloti 2011.
KEGG pathway smel03070
Class: Environmental Information Processing > Membrane transport
